model_Cparapsilosis_Clean (Jeong-Ih-Shin/polymicrobial-otitis-gem): Streptomycin biosynthesis
Organism: an organism or community that the file does not name
4 reactions and 6 genes.

reaction | equation | compartment | EC | gene rule | PMID
D-Glucose 1-phosphate <=> D-Glucose 6-phosphate | C00103_D-Glucose 1-phosphate ⇌ C00092_D-Glucose 6-phosphate | cytoplasmic | 5.4.2.2, 5.4.2.5 | CPAR2_800220 or CPAR2_807930 | -
D-Glucose 6-phosphate <=> 1D-myo-Inositol 3-phosphate | C00092_D-Glucose 6-phosphate ⇌ C04006_1D-myo-Inositol 3-phosphate | cytoplasmic | 5.5.1.4 | CPAR2_200650 | -
1D-myo-Inositol 3-phosphate + H2O => myo-Inositol + Orthophosphate | C04006_1D-myo-Inositol 3-phosphate + C00001 → C00009_Orthophosphate + C00137_myo-Inositol | cytoplasmic | 3.1.3.25 | - | -
ATP + D-Glucose => ADP + D-Glucose 6-phosphate | C00002_ATP + C00031_D-Glucose → C00008_ADP + C00092_D-Glucose 6-phosphate | cytoplasmic | 2.7.1.2, 2.7.1.1 | CPAR2_700080 or CPAR2_204260 or CPAR2_206020 | -

Genes: CPAR2_800220, CPAR2_807930, CPAR2_200650, CPAR2_700080, CPAR2_204260, CPAR2_206020